Organism: Homo sapiens
Category: Metabolic

## Description
A triglyceride (TG, triacylglycerol, TAG, or triacylglyceride) is an ester derived from glycerol and three fatty acids. Triglycerides are the main constituents of body fat in humans and other animals, as well as vegetable fat. They are also present in the blood to enable the bidirectional transference of adipose fat and blood glucose from the liver, and are a major component of human skin oils. (Wikipedia) De novo biosynthesis of triglycerides is also known as the phosphatidic acid pathway, and it is mainly associated with the liver and adipose tissue. All membrane-localized enzymes are coloured dark green in the image. First, dihydroxyacetone phosphate (or glycerone phosphate) from glycolysis is used by the cytosolic enzyme glycerol-3-phosphate dehydrogenase [NAD(+)] to synthesize sn-glycerol 3-phosphate. Second, the mitochondrial outer membrane enzyme glycerol-3-phosphate acyltransferase esterifies an acyl-group to the sn-1 position of sn-glycerol 3-phosphate to form 1-acyl-sn-glycerol 3-phosphate (lysophosphatidic acid or LPA). The next three steps are localized to the endoplasmic reticulum membrane. The enzyme 1-acyl-sn-glycerol-3-phosphate acyltransferase converts LPA into phosphatidic acid (1,2-diacyl-sn-glycerol 3-phosphate) by esterifying an acyl-group to the sn-2 position of the glycerol backbone. Next, magnesium-dependent phosphatidate phosphatase catalyzes the conversion of phosphatidic acid into diacylglycerol. Last, the enzyme diacylglycerol O-acyltransferase synthesizes triacylglycerol from diacylglycerol and a fatty acyl-CoA.

## Proteins
Glycerol-3-phosphate acyltransferase 1, mitochondrial (GPAM, Q9HCL2); Glycerol-3-phosphate dehydrogenase [NAD(+)], cytoplasmic (GPD1, P21695); 1-acyl-sn-glycerol-3-phosphate acyltransferase alpha (AGPAT1, Q99943); Diacylglycerol O-acyltransferase 1 (DGAT1, O75907); Phosphatidate phosphatase LPIN1 (LPIN1, Q14693)

## Metabolites
Adrenoyl-CoA; Coenzyme A; DG(15:0/22:4(7Z,10Z,13Z,16Z)/0:0); Dihomo-gamma-Linolenoyl-CoA; Dihydroxyacetone phosphate; Glycerol 3-phosphate; Hydrogen Ion; LPA(15:0/0:0); NAD; NADH; PA(15:0/22:4(7Z,10Z,13Z,16Z)); Pentadecanoyl-CoA; Phosphate; TG(15:0/22:4(7Z,10Z,13Z,16Z)/20:3(8Z,11Z,14Z)); Water

## Steps
1. NADH + Dihydroxyacetone phosphate + Hydrogen Ion => NAD + Glycerol 3-phosphate; catalysed by Glycerol-3-phosphate dehydrogenase [NAD(+)], cytoplasmic (GPD1)
2. Pentadecanoyl-CoA + Glycerol 3-phosphate => Coenzyme A + LPA(15:0/0:0); catalysed by Glycerol-3-phosphate acyltransferase 1, mitochondrial (GPAM)
3. LPA(15:0/0:0) + Adrenoyl-CoA => Coenzyme A + PA(15:0/22:4(7Z,10Z,13Z,16Z)); catalysed by 1-acyl-sn-glycerol-3-phosphate acyltransferase alpha (AGPAT1)
4. PA(15:0/22:4(7Z,10Z,13Z,16Z)) + Water => DG(15:0/22:4(7Z,10Z,13Z,16Z)/0:0) + Phosphate; catalysed by Phosphatidate phosphatase LPIN1 (LPIN1)
5. Dihomo-gamma-Linolenoyl-CoA + DG(15:0/22:4(7Z,10Z,13Z,16Z)/0:0) => Coenzyme A + TG(15:0/22:4(7Z,10Z,13Z,16Z)/20:3(8Z,11Z,14Z)); catalysed by Diacylglycerol O-acyltransferase 1 (DGAT1)

## Linked pathways
Glycolysis via Dihydroxyacetone phosphate

## References
PMID 18238778, PMID 21873652, PMID 16214399, PMID 8944226, PMID 24549054, PMID 7772607, PMID 14702039, PMID 17974005

Pathway: De Novo Triacylglycerol Biosynthesis TG(15:0/22:4(7Z,10Z,13Z,16Z)/20:3(8Z,11Z,14Z)) (SMP0032718, PW033618)